Nitrogen metabolism in Listeria monocytogenes serotype 4b str. F2365
Subsystem of 265669.9 (emmamglass/PATHGENN), a genome-scale metabolic model of Listeria monocytogenes serotype 4b str. F2365. It holds 4 reactions and 7 genes.
The model file names no subsystems; reactions are grouped by the subsystem or pathway that their identifiers have in BiGG, VMH, KEGG or MetaCyc, so a group may be only a fragment of its pathway.
Gene identifiers with a prefix, such as lmf:LMOf2365_1864, appear to be sequence matches in KEGG and can belong to other species.

1. ATP:carbamate phosphotransferase (rxn01016_c), EC 2.7.2.2
   Carbamate + ATP <=> ADP + Carbamoylphosphate  (cytosol)
   Genes: haxi:HAALTHF_04080n or lmf:LMOf2365_1864 or lmf:LMOf2365_1863 or lmf:LMOf2365_0048

2. ethylnitronate:oxygen 2-oxidoreductase (nitrite-forming) (rxn14250_c), EC 1.13.12.16
   Ethylnitronate + O2 + H+ + FMNH2 <=> H2O + FMN + Acetaldehyde + Nitrite  (cytosol)
   Genes: amic:Ami3637_09295

3. ammonium-hydroxide:NADP+ oxidoreductase (rxn14028_c), EC 1.7.1.4
   Nitrite + 3 NADH + 4 H+ => NH4OH + H2O + 3 NAD  (cytosol)
   Genes: tma:TM0754

4. reduced ferredoxin:dinitrogen oxidoreductase (ATP-hydrolysing) (rxn06874_c), EC 1.18.6.1
   N2 + 16 H2O + 16 ATP + 8 Reducedferredoxin <=> H2 + 16 ADP + 16 Phosphate + 2 NH3 + 6 H+ + 8 Oxidizedferredoxin  (cytosol)
   Genes: cad:Curi_c03680